Vitamin B6 metabolism in Marinithermus hydrothermalis DSM 14884
Subsystem of KBase model GCF_000195335.1, a genome-scale metabolic model of Marinithermus hydrothermalis DSM 14884. It holds 5 reactions and 6 genes.
The model file names no subsystems; reactions are grouped by the subsystem or pathway that their identifiers have in BiGG, VMH, KEGG or MetaCyc, so a group may be only a fragment of its pathway.

- H2O + NAD + D-Erythrose4-phosphate -> NADH + 2 H+ + 4-Phosphoerythronate in the cytosol. D-erythrose 4-phosphate:NAD+ oxidoreductase (EC 1.2.1.72), encoded by MARKY_RS06655 and MARKY_RS06065.
- H2O + O2 + Pyridoxamine phosphate -> NH3 + Pyridoxal phosphate + H2O2 in the cytosol. Pyridoxamine-5'-phosphate:oxygen oxidoreductase (deaminating) (EC 1.4.3.5), encoded by MARKY_RS09775.
- H2O + 4-(Phosphonooxy)-threonine -> Phosphate + 4-Hydroxy-L-threonine in the cytosol. O-Phospho-4-hydroxy-L-threonine phospho-lyase (adding water) (EC 4.2.3.1), encoded by MARKY_RS07515.
- L-Glutamine + Glyceraldehyde3-phosphate + D-Ribulose5-phosphate -> 3 H2O + Phosphate + Pyridoxal phosphate + L-Glutamate + H+ in the cytosol. Pyridoxal 5-phosphate synthase, encoded by MARKY_RS06145 or MARKY_RS06150.
- O2 + Pyridoxine phosphate -> Pyridoxal phosphate + H2O2 in the cytosol. Pyridoxine 5-phosphate:oxygen oxidoreductase (deaminating) (EC 1.4.3.5), encoded by MARKY_RS09775.